iECSE_1348 (pascalaldo/bigg_models_data): Cysteine Metabolism
Organism: an organism or community that the file does not name
14 reactions and 23 genes.
The model file names no subsystems; reactions are grouped by the subsystem or pathway that their identifiers have in BiGG, VMH, KEGG or MetaCyc, so a group may be only a fragment of its pathway.

reaction | equation | compartment | EC | gene rule | PMID
AMPTASECG: alanyl aminopeptidase (cys-gly) | Cys-Gly + H2O → L-Cysteine + Glycine | cytosol | 3.4.11.1, 3.4.11.2, 3.4.11.23 | ECSE_0257 or ECSE_0993 or ECSE_4566 or ECSE_2809 | -
CYSDS: Cysteine Desulfhydrase | L-Cysteine + H2O → Hydrogen sulfide + Ammonium + Pyruvate | cytosol | 4.4.1.1, 4.4.1.28, 4.4.1.8 | ECSE_3994 or ECSE_3292 | -
CYSS: cysteine synthase | O-Acetyl-L-serine + Hydrogen sulfide → Acetate + L-Cysteine + H+ | cytosol | 2.5.1.47, 2.5.1.65 | ECSE_2705 or ECSE_2711 | -
CYSDDS: D-cysteine desulfhydrase | D-Cysteine + H2O → Hydrogen sulfide + Ammonium + Pyruvate | cytosol | 4.4.1.15 | ECSE_2150 | -
CYSSADS: L-cysteine sulfinic acid desulfurase | 3-Sulfino-L-alanine + 2 H+ → L-Alanine + sulfur dioxide | cytosol | 4.1.1.12, 4.4.1.1 | ECSE_3070 | -
MCPST: 3-mercaptopyruvate sulfurtransferase | Hydrogen cyanide + Mercaptopyruvate → H+ + Pyruvate + Thiocyanate | cytosol | 2.8.1.2 | ECSE_2807 | -
SADT2: Sulfate adenyltransferase | ATP + GTP + H2O + Sulfate → Adenosine 5'-phosphosulfate + GDP + Phosphate + Diphosphate | cytosol | 2.7.7.4 | ECSE_3003 and ECSE_3004 | -
ADSK: adenylyl-sulfate kinase | Adenosine 5'-phosphosulfate + ATP → ADP + H+ + 3'-Phosphoadenylyl sulfate | cytosol | 2.7.1.25 | ECSE_3002 | -
PAPSR: phosphoadenylyl-sulfate reductase (thioredoxin) | 3'-Phosphoadenylyl sulfate + Reduced thioredoxin → 2 H+ + Adenosine 3',5'-bisphosphate + Sulfite + Oxidized thioredoxin | cytosol | 1.8.4.8 | (ECSE_3018 and ECSE_2871) or (ECSE_3018 and ECSE_4063) | -
BPNT: 3',5'-bisphosphate nucleotidase | H2O + Adenosine 3',5'-bisphosphate → AMP + Phosphate | cytosol | 3.1.3.7, 3.1.3.97 | ECSE_4520 | -
PAPSR2: phosphoadenylyl-sulfate reductase (glutaredoxin) | glutaredoxin (reduced) + 3'-Phosphoadenylyl sulfate → glutaredoxin (oxidized) + 2 H+ + Adenosine 3',5'-bisphosphate + Sulfite | cytosol | 1.8.4.8 | (ECSE_3018 and ECSE_0907) or (ECSE_3018 and ECSE_1127) or (ECSE_3018 and ECSE_1777) or (ECSE_3018 and ECSE_3892) | -
SERAT: serine O-acetyltransferase | Acetyl-CoA + L-Serine ⇌ O-Acetyl-L-serine + Coenzyme A | cytosol | 2.3.1.30 | ECSE_3889 | -
SLCYSS: O-acetyl-L-serine sulfhydrylase | O-Acetyl-L-serine + Thiosulfate → Acetate + S-Sulfo-L-cysteine | cytosol | 2.5.1.47 | ECSE_2711 | -
SCYSSL: S-sulfo-L-cysteine sulfite lyase | 2 Reduced glutathione + S-Sulfo-L-cysteine → L-Cysteine + Oxidized glutathione + H+ + Sulfite | cytosol | - | - | -